Reactions with no subsystem in an organism or community that the file does not name (part 2 of 3)
Subsystem of filtered-Reactions.tbl (DriesClose/Validation-PaRMMoSaHN), a genome-scale metabolic model of an organism or community that the file does not name. It holds 413 reactions and 167 genes.

- Phosphoenolpyruvate [cytosol] + D-Mannose [extracellular space] => Pyruvate [cytosol] + D-mannose-6-phosphate [cytosol]. D-mannose transport via PEP:Pyr PTS, encoded by HFBJIN_03880 or HFBJIN_03980 or HFBJIN_03990 or HFBJIN_05220 or HFBJIN_15000 or HFBJIN_18080 or HFBJIN_19790.
- H+ [extracellular space] + D-Mannose [extracellular space] <=> H+ [cytosol] + D-Mannose [cytosol]. D-mannose transport in via proton symport, encoded by HFBJIN_00705.
- Phosphoenolpyruvate [cytosol] + D-Mannitol [extracellular space] => Pyruvate [cytosol] + D-mannitol-1-phosphate [cytosol]. mannitol transport via PEP:Pyr PTS, encoded by HFBJIN_01370 or HFBJIN_09525.
- H2O [cytosol] + ATP [cytosol] + Na+ [cytosol] => Phosphate [cytosol] + H+ [cytosol] + ADP [cytosol] + Na+ [extracellular space]. Na(+)-transporting ATPase (EC 3.6.3.7, 7.2.2.1, 7.2.2.3), encoded by HFBJIN_01645 or HFBJIN_02365 or HFBJIN_02375 or HFBJIN_05620 or HFBJIN_08215 or HFBJIN_21330 or HFBJIN_21835 or HFBJIN_25400 or HFBJIN_26090. MetaNetX MNXR101802.
- H+ [extracellular space] + Propionate [extracellular space] <=> H+ [cytosol] + Propionate [cytosol]. propionate transp or t in via proton symp or t (EC 2.A.20.-.-), encoded by HFBJIN_17390 or HFBJIN_22820.
- Na+ [extracellular space] + Propionate [extracellular space] <=> Propionate [cytosol] + Na+ [cytosol]. Na+/Propionate symporter (periplasm), encoded by HFBJIN_17390 or HFBJIN_22820.
- H2O [cytosol] + ATP [cytosol] + PPi [extracellular space] => PPi [cytosol] + Phosphate [cytosol] + H+ [cytosol] + ADP [cytosol]. diphosphate transport in via ABC system, encoded by HFBJIN_26090.
- H+ [extracellular space] + Riboflavin [extracellular space] => H+ [cytosol] + Riboflavin [cytosol]. riboflavin transport in via proton symport, encoded by HFBJIN_11215.
- H+ [extracellular space] + L-Rhamnose [extracellular space] <=> H+ [cytosol] + L-Rhamnose [cytosol]. L-rhamnose transport via proton symport, encoded by HFBJIN_25240. MetaNetX MNXR104041.
- Phosphoenolpyruvate [cytosol] + Salicin [extracellular space] => Pyruvate [cytosol] + Salicin-6P [cytosol]. salicin transport via PEP:Pyr PTS, encoded by HFBJIN_03880 or HFBJIN_03920.
- H+ [extracellular space] + Sorbitol [extracellular space] <=> H+ [cytosol] + Sorbitol [cytosol]. D-sorbitol transport in via proton symport, encoded by HFBJIN_00705.
- H+ [extracellular space] + D-Serine [extracellular space] <=> H+ [cytosol] + D-Serine [cytosol]. D-serine transport via proton symport (EC 2.A.3.1.-), encoded by HFBJIN_04400 or HFBJIN_14950 or HFBJIN_20285. MetaNetX MNXR97798.
- Phosphoenolpyruvate [cytosol] + Sucrose [extracellular space] => Pyruvate [cytosol] + 6-Phosphosucrose [cytosol]. sucrose transport via PEP:Pyr PTS, encoded by HFBJIN_03880 or HFBJIN_22415 or HFBJIN_25585.
- H+ [extracellular space] + L-Tryptophan [extracellular space] <=> H+ [cytosol] + L-Tryptophan [cytosol]. L-tryptophan transport in via proton symport (EC 2.A.3.1.-), encoded by HFBJIN_04400 or HFBJIN_14950. MetaNetX MNXR104950.
- H+ [extracellular space] + D-Galacturonate [extracellular space] <=> H+ [cytosol] + D-Galacturonate [cytosol]. D-galacturonate transport via proton symport, reversible (EC 2.A.1.14.-), encoded by HFBJIN_00705 or HFBJIN_23020.
- H+ [extracellular space] + Xanthosine [extracellular space] <=> H+ [cytosol] + Xanthosine [cytosol]. Xanthosine transport via proton symport, encoded by HFBJIN_21065. MetaNetX MNXR105246.
- H+ [extracellular space] + 2-keto-3-deoxygluconate [extracellular space] <=> H+ [cytosol] + 2-keto-3-deoxygluconate [cytosol]. 2-dehydro-3-deoxy-D-gluconate transport via proton symport, reversible, encoded by HFBJIN_20490. MetaNetX MNXR97214.
- H+ [extracellular space] + Butyrate [extracellular space] <=> H+ [cytosol] + Butyrate [cytosol]. Butyrate transport via proton symport, reversible, encoded by HFBJIN_17390 or HFBJIN_19560 or HFBJIN_22820.
- H+ [extracellular space] + Ribitol [extracellular space] <=> H+ [cytosol] + Ribitol [cytosol]. Adonitol transport in via proton symport, encoded by HFBJIN_18080.
- H+ [extracellular space] + L-Fucose [extracellular space] <=> H+ [cytosol] + L-Fucose [cytosol]. L-fucose transport via proton symport, encoded by HFBJIN_22675.
- H2O [cytosol] + ATP [cytosol] + L-Alanine [extracellular space] => Phosphate [cytosol] + H+ [cytosol] + ADP [cytosol] + L-Alanine [cytosol]. L-alanine transport via ABC system (periplasm) (EC 3.6.3.22), encoded by HFBJIN_12465 or HFBJIN_14290 or HFBJIN_14860 or HFBJIN_24360 or HFBJIN_25235 or HFBJIN_25240 or HFBJIN_26060 or HFBJIN_26070.
- H2O [cytosol] + ATP [cytosol] + Arsenite [cytosol] => Phosphate [cytosol] + H+ [cytosol] + ADP [cytosol] + Arsenite [extracellular space]. arsenite efflux via ATP hydrolysis (periplasm) (EC 3.6.3.16, 7.3.2.h), no gene assigned. MetaNetX MNXR96072.
- H+ [cytosol] + 2 Cl- [extracellular space] <=> H+ [extracellular space] + 2 Cl- [cytosol]. Chloride/proton antiport, encoded by HFBJIN_00285 or HFBJIN_02550 or HFBJIN_02945 or HFBJIN_05330 or HFBJIN_09935 or HFBJIN_12560 or HFBJIN_12920 or HFBJIN_14345 or HFBJIN_14880 or HFBJIN_15150 or HFBJIN_20830 or HFBJIN_23020. MetaNetX MNXR96796.
- H+ [extracellular space] + Deoxyguanosine [extracellular space] <=> H+ [cytosol] + Deoxyguanosine [cytosol]. deoxyguanosine transport in via proton symport (periplasm), encoded by HFBJIN_21065.
- H+ [extracellular space] + D-Lactate [extracellular space] <=> H+ [cytosol] + D-Lactate [cytosol]. D-lactate transport via proton symport (periplasm), encoded by HFBJIN_14930 or HFBJIN_22940. MetaNetX MNXR97838.
- H+ [extracellular space] + D-Lactate [periplasm] <=> H+ [cytosol] + D-Lactate [cytosol]. transport of d-lactate [extraorganism-cytosol](secondary symport), encoded by HFBJIN_14930 or HFBJIN_22940.
- H+ [extracellular space] + Deoxyuridine [extracellular space] <=> H+ [cytosol] + Deoxyuridine [cytosol]. deoxyuridine transport in via proton symport (periplasm), encoded by HFBJIN_05330. MetaNetX MNXR97820.
- H+ [extracellular space] + Deoxyuridine [periplasm] <=> H+ [cytosol] + Deoxyuridine [cytosol]. transport of deoxyuridine [extraorganism-cytosol](secondary symport), encoded by HFBJIN_05330.
- Phosphoenolpyruvate [cytosol] + D-Fructose [extracellular space] => Pyruvate [cytosol] + D-fructose-6-phosphate [cytosol]. Fructose transport via PEP:Pyr PTS (f6p generating) (periplasm), encoded by HFBJIN_01155 or HFBJIN_03880 or HFBJIN_03980 or HFBJIN_03990 or HFBJIN_09525 or HFBJIN_15000 or HFBJIN_18080.
- H+ [extracellular space] + D-Galactonate [extracellular space] <=> H+ [cytosol] + D-Galactonate [cytosol]. D-galactonate transport via proton symport (periplasm), encoded by HFBJIN_23020. MetaNetX MNXR99960.
- H2O [cytosol] + ATP [cytosol] + Hg2+ [cytosol] => Phosphate [cytosol] + H+ [cytosol] + ADP [cytosol] + Hg2+ [extracellular space]. Mercury (Hg+2) ABC transporter (periplasm), encoded by HFBJIN_07820 or HFBJIN_24465.
- H+ [extracellular space] + Hg2+ [cytosol] <=> H+ [cytosol] + Hg2+ [extracellular space]. mercury (Hg+2) transport out via proton antiport (periplasm), encoded by HFBJIN_15365.
- H2O [cytosol] + ATP [cytosol] + K+ [extracellular space] => Phosphate [cytosol] + H+ [cytosol] + ADP [cytosol] + K+ [cytosol]. K(+)-importing ATPase (EC 3.6.3.10, 3.6.3.12, 7.2.2.d), encoded by HFBJIN_01645 or HFBJIN_05620 or HFBJIN_07880 or HFBJIN_15765 or HFBJIN_21835. MetaNetX MNXR100657.
- H2O [cytosol] + ATP [cytosol] + Maltotetraose [extracellular space] => Phosphate [cytosol] + H+ [cytosol] + ADP [cytosol] + Maltotetraose [cytosol]. maltotetraose transport via ABC system (periplasm) (EC 3.6.3.18, 7.5.2.1), encoded by HFBJIN_05020. MetaNetX MNXR101360.
- 2 H+ [cytosol] + Mg [extracellular space] <=> 2 H+ [extracellular space] + Mg [cytosol]. magnesium (Mg+2) transport in/out via proton antiport (periplasm), encoded by HFBJIN_09795 or HFBJIN_15140.
- H2O [cytosol] + ATP [cytosol] + Mg [extracellular space] => Phosphate [cytosol] + H+ [cytosol] + ADP [cytosol] + Mg [cytosol]. Mg2+-importing ATPase (EC 3.6.3.2, 7.2.2.m), encoded by HFBJIN_01645 or HFBJIN_05620 or HFBJIN_15765 or HFBJIN_21835. MetaNetX MNXR101505.
- Phosphoenolpyruvate [cytosol] + Sorbitol [extracellular space] => Pyruvate [cytosol] + Sorbitol 6-phosphate [cytosol]. D-sorbitol transport via PEP:Pyr PTS (periplasm), encoded by HFBJIN_01800.
- TRHL [extracellular space] + H+ [extracellular space] <=> H+ [cytosol] + TRHL [cytosol]. trehalose transport in via proton symporter, encoded by HFBJIN_00705 or HFBJIN_16140.
- H+ [extracellular space] + Sucrose [extracellular space] <=> H+ [cytosol] + Sucrose [cytosol]. sucrose transport in via proton symport, encoded by HFBJIN_00705. MetaNetX MNXR104640.
- Maltose [extracellular space] + H+ [extracellular space] <=> H+ [cytosol] + Maltose [cytosol]. maltose transport in via proton symport, encoded by HFBJIN_00705 or HFBJIN_05020 or HFBJIN_14970 or HFBJIN_25290. MetaNetX MNXR101365.
- H+ [extracellular space] + D-Fructose [extracellular space] <=> H+ [cytosol] + D-Fructose [cytosol]. D-fructose transport in via proton symport, encoded by HFBJIN_00705 or HFBJIN_23105.
- H+ [extracellular space] + S-Adenosyl-L-methionine [extracellular space] <=> H+ [cytosol] + S-Adenosyl-L-methionine [cytosol]. S-adenosylmethionine permease SAM3, encoded by HFBJIN_04400.
- 2 S-Adenosyl-L-methionine + CoproporphyrinogenIII => 2 CO2 + 2 L-Methionine + 2 5'-Deoxyadenosine + ProtoporphyrinogenIX in the cytosol. coproporphyrinogen-III:S-adenosyl-L-methionine oxidoreductase(decarboxylating) (EC 1.3.98.3, 1.3.99.22), no gene assigned. KEGG R06895; MetaNetX MNXR96881.
- L-Methionine [cytosol] + H+ [extracellular space] => H+ [cytosol] + L-Methionine [extracellular space]. L-methionine transport out via proton antiport, encoded by HFBJIN_04400 or HFBJIN_14950. MetaNetX MNXR101491.
- H2O [cytosol] + ATP [cytosol] + L-Methionine [extracellular space] => Phosphate [cytosol] + H+ [cytosol] + ADP [cytosol] + L-Methionine [cytosol]. nonpolar-amino-acid-transporting ATPase (EC 3.6.3.22), encoded by HFBJIN_14290 or HFBJIN_15620 or HFBJIN_26060. MetaNetX MNXR101489.
- H+ [extracellular space] + L-Methionine [extracellular space] <=> H+ [cytosol] + L-Methionine [cytosol]. L-methionine reversible transport via proton symport, encoded by HFBJIN_04400 or HFBJIN_14950.
- 3 Fumarate + ProtoporphyrinogenIX => 3 Succinate + Protoporphyrin in the cytosol. protoporphyrinogen oxidase (anaerobic) (EC 1.3.3.4), no gene assigned.
- 2 H+ [extracellular space] + Succinate [extracellular space] <=> 2 H+ [cytosol] + Succinate [cytosol]. Transport of succinate, extracellular (EC 2.A.56.-.-), encoded by HFBJIN_08260 or HFBJIN_09935 or HFBJIN_16735 or HFBJIN_25995.
- Succinate [cytosol] + H+ [extracellular space] => H+ [cytosol] + Succinate [extracellular space]. succinate transport out via proton antiport (periplasm), encoded by HFBJIN_08260 or HFBJIN_09935 or HFBJIN_16735 or HFBJIN_25995.
- H2O [cytosol] + ATP [cytosol] + Succinate [extracellular space] => Phosphate [cytosol] + H+ [cytosol] + ADP [cytosol] + Succinate [cytosol]. Succinate transport via ABC system, encoded by HFBJIN_04425.
- Succinyl-CoA + Acetoacetate <=> Acetoacetyl-CoA + Succinate in the cytosol. succinyl-CoA:acetoacetate CoA-transferase (EC 2.8.3.5), no gene assigned. KEGG R00410; MetaNetX MNXR102148.
- Fe2+ + Protoporphyrin <=> 2 H+ + Heme in the cytosol. protoheme ferro-lyase (protoporphyrin-forming) (EC 4.99.1.1), no gene assigned.
- H2O [cytosol] + ATP [cytosol] + Heme [cytosol] => Phosphate [cytosol] + H+ [cytosol] + ADP [cytosol] + Heme [extracellular space]. heme-transporting ATPase (EC 3.6.3.41), encoded by HFBJIN_05650 or HFBJIN_20330.
- H2O [cytosol] + ATP [cytosol] + Heme [extracellular space] => Phosphate [cytosol] + H+ [cytosol] + ADP [cytosol] + Heme [cytosol]. Heme transport via ABC system, encoded by HFBJIN_05650 or HFBJIN_20330.
- H2O [cytosol] + ATP [cytosol] + Pb [cytosol] => Phosphate [cytosol] + H+ [cytosol] + ADP [cytosol] + Pb [extracellular space]. Lead (Pb+2) ABC transporter, encoded by HFBJIN_07820 or HFBJIN_15900 or HFBJIN_24465.
- H2O [cytosol] + ATP [cytosol] + K+ [extracellular space] => Phosphate [cytosol] + ADP [cytosol] + H+ [extracellular space] + K+ [cytosol]. H+/K+ gastric/non-gastric P-ATPase and ABC ATPase, encoded by HFBJIN_01645 or HFBJIN_05620 or HFBJIN_07880 or HFBJIN_15765 or HFBJIN_21835. MetaNetX MNXR100657.
- H2O [cytosol] + ATP [cytosol] + Na+ [cytosol] + K+ [extracellular space] => Phosphate [cytosol] + H+ [cytosol] + ADP [cytosol] + Na+ [extracellular space] + K+ [cytosol]. Na+/K+-exchanging ATPase, encoded by HFBJIN_01645 or HFBJIN_05620 or HFBJIN_07880 or HFBJIN_15765 or HFBJIN_21835.
- Na+ [extracellular space] + K+ [cytosol] <=> Na+ [cytosol] + K+ [extracellular space]. potassium sodium antiporter, encoded by HFBJIN_10540 or HFBJIN_14105 or HFBJIN_14770 or HFBJIN_15755 or HFBJIN_15760 or HFBJIN_16735 or HFBJIN_20830 or HFBJIN_23020. MetaNetX MNXR101907.
- H2O [cytosol] + ATP [cytosol] + D-Arabinose [extracellular space] => Phosphate [cytosol] + H+ [cytosol] + ADP [cytosol] + D-Arabinose [cytosol]. L-arabinose transport via ABC system, encoded by HFBJIN_05020 or HFBJIN_12400 or HFBJIN_14145 or HFBJIN_21065 or HFBJIN_22675 or HFBJIN_22735.
- H+ [extracellular space] + D-Arabinose [extracellular space] <=> H+ [cytosol] + D-Arabinose [cytosol]. D-Arabinose transport via proton symport, encoded by HFBJIN_00705 or HFBJIN_07485 or HFBJIN_09935 or HFBJIN_14770 or HFBJIN_15740 or HFBJIN_20830 or HFBJIN_23105.
- CoA [extracellular space] <=> CoA [cytosol]. CoA transporter, encoded by HFBJIN_10905.
- H2O [cytosol] + ATP [cytosol] + Glycine [extracellular space] => Phosphate [cytosol] + H+ [cytosol] + ADP [cytosol] + Glycine [cytosol]. ATP phosphohydrolase (polar-amino-acid-importing) (EC 3.6.3.21), encoded by HFBJIN_14290 or HFBJIN_14855 or HFBJIN_14860.
- H2O [cytosol] + ATP [cytosol] + L-Serine [extracellular space] => Phosphate [cytosol] + H+ [cytosol] + ADP [cytosol] + L-Serine [cytosol]. ATP phosphohydrolase (polar-amino-acid-importing) (EC 3.6.3.21), encoded by HFBJIN_14290 or HFBJIN_21220 or HFBJIN_24360 or HFBJIN_26060 or HFBJIN_26070.
- H2O [cytosol] + ATP [cytosol] + Maltodextrin [extracellular space] => Phosphate [cytosol] + H+ [cytosol] + ADP [cytosol] + Maltodextrin [cytosol]. rxn11140, encoded by HFBJIN_05020 or HFBJIN_14970 or HFBJIN_25290.
- H+ [extracellular space] + NH3 [extracellular space] => H+ [cytosol] + NH3 [cytosol]. ammonia transporter, encoded by HFBJIN_25985.
- PPi [cytosol] + 3 H+ [cytosol] => 3 H+ [extracellular space] + PPi [extracellular space]. phosphate ABC transporter permease protein, encoded by HFBJIN_26090.
- H+ [extracellular space] + L-Lactate [periplasm] <=> H+ [cytosol] + L-Lactate [cytosol]. transport of lactate [extraorganism-cytosol](secondary symport), encoded by HFBJIN_14930 or HFBJIN_22940.
- H+ [extracellular space] + L-Lactate [extracellular space] <=> H+ [cytosol] + L-Lactate [cytosol]. L-lactate reversible transport via proton symport, encoded by HFBJIN_14930 or HFBJIN_22940. MetaNetX MNXR101277.
- L-Lactate [cytosol] + H+ [extracellular space] => H+ [cytosol] + L-Lactate [extracellular space]. L-lactate transport out via proton antiport, encoded by HFBJIN_14930 or HFBJIN_22940.
- H+ [extracellular space] + Fumarate [periplasm] <=> H+ [cytosol] + Fumarate [cytosol]. transport of fumarate [extraorganism-cytosol](secondary symport), encoded by HFBJIN_08260 or HFBJIN_09935 or HFBJIN_16735 or HFBJIN_25995.
- 2 H+ [extracellular space] + Fumarate [extracellular space] <=> 2 H+ [cytosol] + Fumarate [cytosol]. Transport of dicarboxylates, extracellular (EC 2.A.56.-.-), encoded by HFBJIN_08260 or HFBJIN_09935 or HFBJIN_16735 or HFBJIN_25995.
- Fumarate [cytosol] + H+ [extracellular space] => H+ [cytosol] + Fumarate [extracellular space]. FUMt3, encoded by HFBJIN_08260 or HFBJIN_09935 or HFBJIN_16735 or HFBJIN_25995.
- Adenylosuccinate <=> AMP + Fumarate in the cytosol. N6-(1,2-dicarboxyethyl)AMP AMP-lyase (fumarate-forming) (EC 4.3.2.2), no gene assigned. KEGG R01083; MetaNetX MNXR95493.
- SAICAR <=> H+ + Fumarate + AICAR in the cytosol. 1-(5'-Phosphoribosyl)-5-amino-4-(N-succinocarboxamide)-imidazole AMP-lyase (EC 4.3.2.2), no gene assigned. MetaNetX MNXR95494.
- H+ [extracellular space] + Nitrate [periplasm] <=> H+ [cytosol] + Nitrate [cytosol]. transport of no3- [extraorganism-cytosol](secondary symport), encoded by HFBJIN_15275.
- Nitrate [extracellular space] + H+ [extracellular space] <=> H+ [cytosol] + Nitrate [cytosol]. nitrate transport in via proton symport, encoded by HFBJIN_15275.
- Nitrate [cytosol] + H+ [extracellular space] => H+ [cytosol] + Nitrate [extracellular space]. NO3t3, encoded by HFBJIN_15275.
- H2O [cytosol] + ATP [cytosol] + Nitrate [extracellular space] => Phosphate [cytosol] + H+ [cytosol] + ADP [cytosol] + Nitrate [cytosol]. nitrate-transporting ATPase (EC 3.6.3.26, 7.3.2.e), encoded by HFBJIN_03315 or HFBJIN_19450. MetaNetX MNXR101991.
- H+ [extracellular space] + Benzoate [extracellular space] <=> H+ [cytosol] + Benzoate [cytosol]. transport of benzoate [periplasm-cytosol](secondary symport) irreversible, encoded by HFBJIN_16735.
- H+ [extracellular space] + L-Tyrosine [periplasm] <=> H+ [cytosol] + L-Tyrosine [cytosol]. transport of l-tyrosine [extraorganism-cytosol](secondary symport), encoded by HFBJIN_04400 or HFBJIN_14950.
- H+ [extracellular space] + L-Tyrosine [extracellular space] <=> H+ [cytosol] + L-Tyrosine [cytosol]. TYRt6 (EC 2.A.3.1.-), encoded by HFBJIN_04400 or HFBJIN_14950. MetaNetX MNXR105003.
- L-Tyrosine [cytosol] + H+ [extracellular space] => H+ [cytosol] + L-Tyrosine [extracellular space]. L-tyrosine transport in via proton antiport (vacuolar), encoded by HFBJIN_04400 or HFBJIN_14950.
- H+ [extracellular space] + Fe2+ [periplasm] => H+ [cytosol] + Fe2+ [cytosol]. transport of fe+2 [extraorganism-cytosol](secondary symport), encoded by HFBJIN_15140 or HFBJIN_15365 or HFBJIN_20690.
- H+ [extracellular space] + Fe2+ [extracellular space] <=> H+ [cytosol] + Fe2+ [cytosol]. Transport of Fe2+, encoded by HFBJIN_15140 or HFBJIN_15365 or HFBJIN_20690. MetaNetX MNXR99501.
- H+ [extracellular space] + Fe2+ [cytosol] => H+ [cytosol] + Fe2+ [extracellular space]. iron (Fe+2) transport out via proton antiport (periplasm), encoded by HFBJIN_15140 or HFBJIN_15365 or HFBJIN_20690. MetaNetX MNXR99506.
- H2O [cytosol] + ATP [cytosol] + Fe2+ [extracellular space] => Phosphate [cytosol] + H+ [cytosol] + ADP [cytosol] + Fe2+ [cytosol]. iron (II) transport via ABC system, encoded by HFBJIN_02700 or HFBJIN_05650 or HFBJIN_11135 or HFBJIN_11140 or HFBJIN_12465 or HFBJIN_12770 or HFBJIN_14440 or HFBJIN_15520 or HFBJIN_15545 or HFBJIN_15630 or HFBJIN_15900 or HFBJIN_17180 or HFBJIN_18985 or HFBJIN_19260 or HFBJIN_19270 or HFBJIN_21310 or HFBJIN_24465 or HFBJIN_25290.
- Fe2+ + Sirohydrochlorin <=> 2 H+ + Siroheme in the cytosol. sirohydrochlorin ferrochelatase, no gene assigned.
- H+ [extracellular space] + GLUM [cytosol] => H+ [cytosol] + GLUM [extracellular space]. D-Glucosamine transport via proton antiport, encoded by HFBJIN_00705 or HFBJIN_23105.
- Phosphoenolpyruvate [cytosol] + GLUM [extracellular space] => Pyruvate [cytosol] + D-Glucosamine phosphate [cytosol]. D-glucosamine transport via PEP:Pyr PTS, encoded by HFBJIN_03880 or HFBJIN_03980 or HFBJIN_04165 or HFBJIN_13740 or HFBJIN_18080 or HFBJIN_22225 or HFBJIN_23040 or HFBJIN_23055 or HFBJIN_23890.
- H+ [extracellular space] + Xylitol [extracellular space] <=> H+ [cytosol] + Xylitol [cytosol]. Xylitol transport via proton symport, encoded by HFBJIN_00705.
- 2 H+ [extracellular space] + Itaconate [extracellular space] <=> 2 H+ [cytosol] + Itaconate [cytosol]. Itaconate transport via proton symport, encoded by HFBJIN_16735.
- H+ [extracellular space] + D-Mannitol [extracellular space] <=> H+ [cytosol] + D-Mannitol [cytosol]. Mannitol transport via proton symport, encoded by HFBJIN_00705.
- H+ [extracellular space] + CELB [extracellular space] <=> H+ [cytosol] + CELB [cytosol]. Cellobiose transport via proton symport, encoded by HFBJIN_00705 or HFBJIN_19280.
- NAD [extracellular space] <=> NAD [cytosol]. NAD transport, nuclear through pores, encoded by HFBJIN_16525. MetaNetX MNXR101900.
- H+ [cytosol] + NADH [cytosol] + 2 Na+ [cytosol] + Ubiquinone-8 [cytosol] => NAD [cytosol] + 2 Na+ [extracellular space] + Ubiquinol-8 [cytosol]. NADH-Ubiquinone Oxidoreductase (Na+ translocating), encoded by HFBJIN_00285 or HFBJIN_02550 or HFBJIN_02945 or HFBJIN_05095 or HFBJIN_05330 or HFBJIN_07485 or HFBJIN_07990 or HFBJIN_08260 or HFBJIN_09480 or HFBJIN_09795 or HFBJIN_12560 or HFBJIN_12920 or HFBJIN_14105 or HFBJIN_14880 or HFBJIN_15150 or HFBJIN_15760 or HFBJIN_20595 or HFBJIN_20830 or HFBJIN_23020.
- H+ [extracellular space] + Arsenate [extracellular space] <=> H+ [cytosol] + Arsenate [cytosol]. Arsenite transporter, encoded by HFBJIN_10985. MetaNetX MNXR96074.
- H2O [cytosol] + ATP [cytosol] + GABA [extracellular space] => Phosphate [cytosol] + H+ [cytosol] + ADP [cytosol] + GABA [cytosol]. 4-Aminobutyrate transport via ABC system, encoded by HFBJIN_25290 or HFBJIN_26070.
- H2O [cytosol] + ATP [cytosol] + D-Mannose [extracellular space] => Phosphate [cytosol] + H+ [cytosol] + ADP [cytosol] + D-Mannose [cytosol]. D-mannose transport via ABC system, encoded by HFBJIN_05020 or HFBJIN_22735 or HFBJIN_25240.
- H2O [cytosol] + ATP [cytosol] + D-Mannitol [extracellular space] => Phosphate [cytosol] + H+ [cytosol] + ADP [cytosol] + D-Mannitol [cytosol]. D-mannitol transport via ABC system, encoded by HFBJIN_05020.
- GTP [cytosol] + H+ [extracellular space] => H+ [cytosol] + GTP [extracellular space]. TRANS-RXNAVI-26716.ce, encoded by HFBJIN_23020.
- H+ [cytosol] + Deoxycholate [cytosol] <=> H+ [extracellular space] + Deoxycholate [extracellular space]. Deoxycholate transporter, encoded by HFBJIN_00285 or HFBJIN_12920 or HFBJIN_14880 or HFBJIN_15150 or HFBJIN_15740 or HFBJIN_20830.
- H+ [cytosol] + Cholate [cytosol] <=> H+ [extracellular space] + Cholate [extracellular space]. Cholate transporter, encoded by HFBJIN_20830.
- H2O [cytosol] + ATP [cytosol] + Folate [extracellular space] => Phosphate [cytosol] + H+ [cytosol] + ADP [cytosol] + Folate [cytosol]. folate ABC transporter, encoded by HFBJIN_01085.
- H+ [cytosol] + Phosphoenolpyruvate [cytosol] + N-Acetyl-D-chondrosamine [extracellular space] => Pyruvate [cytosol] + N-Acetyl-D-galactosamine 6-phosphate [cytosol]. N acetylgalactosamine via PTS, encoded by HFBJIN_03980 or HFBJIN_15025.
- H+ [extracellular space] + 6-deoxy-6-sulfo-D-glucopyranose [extracellular space] <=> H+ [cytosol] + 6-deoxy-6-sulfo-D-glucopyranose [cytosol]. putative sulfoquinovose transporter, encoded by HFBJIN_09480.
- H+ [extracellular space] + (S)-2,3-Dihydroxypropane-1-sulfonate-e0 [extracellular space] <=> H+ [cytosol] + (S)-2,3-Dihydroxypropane-1-sulfonate-c0 [cytosol]. DHPS transporter, encoded by HFBJIN_09480.
- H2O [extracellular space] <=> H2O [cytosol]. H2Ot5, no gene assigned. MetaNetX MNXR98641.
- CO2 [extracellular space] <=> CO2 [cytosol]. CO2 transporter via diffusion, no gene assigned. MetaNetX MNXR96810.
- O2 [extracellular space] <=> O2 [cytosol]. O2 transport via diffusion, no gene assigned. MetaNetX MNXR102090.
- H+ [extracellular space] + 5-Methylthio-D-ribose [extracellular space] <=> H+ [cytosol] + 5-Methylthio-D-ribose [cytosol]. 5-Methylthio-D-ribose transport in/out via proton symport, no gene assigned.
- (R)-1,2-Propanediol [cytosol] <=> (R)-1,2-Propanediol [extracellular space]. (R)-Propane-1,2-diol transport via diffusion (extracellular to periplasm), no gene assigned. MetaNetX MNXR94683.
- 1,2-Propanediol [cytosol] <=> 1,2-Propanediol [extracellular space]. (S)-Propane-1,2-diol transport via diffusion (extracellular to periplasm), no gene assigned.
- HCN [cytosol] <=> HCN [extracellular space]. Cyanide transport via diffusion (extracellular to periplasm), no gene assigned.
- DMSO [cytosol] <=> DMSO [extracellular space]. Dimethyl sulfoxide transport via diffusion (extracellular to periplasm), no gene assigned. MetaNetX MNXR97533.
- Methyl sulfide [cytosol] <=> Methyl sulfide [extracellular space]. Dimethyl sulfide transport via diffusion (extracellular to periplasm), no gene assigned.
- Ethanol [cytosol] <=> Ethanol [extracellular space]. ethanol transport via diffusion (extracellular to periplasm), no gene assigned. MetaNetX MNXR97980.
- Formaldehyde [cytosol] <=> Formaldehyde [extracellular space]. formaldehyde transport via diffusion (extracellular to periplasm), no gene assigned.
- D-Glyceraldehyde [cytosol] <=> D-Glyceraldehyde [extracellular space]. Glyceraldehyde transport via diffusion (extracellular to periplasm), no gene assigned.
- H2O2 [cytosol] <=> H2O2 [extracellular space]. hydrogen peroxide transport via diffusion (external), no gene assigned. MetaNetX MNXR98640.
- H+ [cytosol] + H2S [cytosol] <=> H+ [extracellular space] + H2S [extracellular space]. h2s transport (periplasm), no gene assigned. MetaNetX MNXR100494.
- H2 [cytosol] <=> H2 [extracellular space]. hydrogen transport via diffusion (extracellular to periplasm), no gene assigned.
- indol [cytosol] <=> indol [extracellular space]. Indole transport via diffusion (extracellular to periplasm), no gene assigned. MetaNetX MNXR100836.
- Nitrous oxide [cytosol] <=> Nitrous oxide [extracellular space]. nitrious oxide transport via diffusion (extracellular to periplasm), no gene assigned.
- NO [cytosol] <=> NO [extracellular space]. nitric oxide transport via diffusion (extracellular to periplasm), no gene assigned.
- Propanal [cytosol] <=> Propanal [extracellular space]. propanal transport via diffusion (extracellular to periplasm), no gene assigned.
- (CH3)3NO [cytosol] <=> (CH3)3NO [extracellular space]. Trimethylamine N-oxide transport via diffusion (extracellular to periplasm), no gene assigned.
- MTTL [extracellular space] <=> MTTL [cytosol]. Methanethiol Transport, no gene assigned.
- Methane [extracellular space] <=> Methane [cytosol]. Methane Transport, no gene assigned. MetaNetX MNXR96664.
- H+ [extracellular space] + CO [cytosol] <=> H+ [cytosol] + CO [extracellular space]. CO transporter via diffusion, no gene assigned. MetaNetX MNXR96863.
- Methanol [extracellular space] <=> Methanol [cytosol]. Methanol diffusion, no gene assigned. MetaNetX MNXR101464.
- N2 [extracellular space] <=> N2 [cytosol]. Nitrogen exchange, diffusion, no gene assigned.
- hn [extracellular space] <=> hn [cytosol]. Ex16, no gene assigned.
- n-Butanol [cytosol] <=> n-Butanol [extracellular space]. TrnRxn_cpd03662, no gene assigned.
- Acetone [cytosol] <=> Acetone [extracellular space]. Acetone diffusion, no gene assigned.
- 1,3-Propanediol [cytosol] <=> 1,3-Propanediol [extracellular space]. rxn90023_c0, no gene assigned.
- H2O + S-Adenosyl-homocysteine <=> Adenosine + Homocysteine in the cytosol. S-Adenosyl-L-homocysteine hydrolase (EC 3.3.1.1), no gene assigned. KEGG R00192; MetaNetX MNXR95492.
- H2O + GTP => 2 H+ + Formate + 7,8-Dihydroneopterin 3'-triphosphate in the cytosol. GTP 7,8-8,9-dihydrolase (EC 3.5.4.16), no gene assigned. KEGG R00424; MetaNetX MNXR100453.
- 3 H2O + 7,8-Dihydroneopterin 3'-triphosphate => 3 Phosphate + 2 H+ + Dihydroneopterin in the cytosol. 2-Amino-4-hydroxy-6-(erythro-1,2,3-trihydroxypropyl) dihydropteridine triphosphate phosphohydrolase (alkaline optimum) (EC 3.1.3.1), no gene assigned. MetaNetX MNXR95665.
- Dihydroneopterin <=> Glycolaldehyde + 2-amino-6-(hydroxymethyl)-7,8-dihydropteridin-4-ol in the cytosol. Dihydroneopterin aldolase, no gene assigned.
- ABEE + 2-amino-6-(hydroxymethyl)-7,8-dihydropteridin-4-ol <=> H2O + Dihydropteroate in the cytosol. Dihydropteroate synthase, no gene assigned.
- NADP + Pretyrosine => CO2 + NADPH + L-Tyrosine in the cytosol. L-arogenate:NADP+ oxidoreductase (EC 1.3.1.78, 1.3.1.79), no gene assigned. KEGG R00733; MetaNetX MNXR106659.
- CTP + Glycerol-3-phosphate <=> PPi + CDPglycerol in the cytosol. CTP:sn-glycerol-3-phosphate cytidylyltransferase (EC 2.7.7.39), no gene assigned. KEGG R00856; MetaNetX MNXR99872.
- 24 CDPglycerol + Diglucosyl-1,2 distearoylglycerol <=> 24 H+ + 24 CMP + Stearoyllipoteichoic acid (n=24), linked, unsubstituted in the cytosol. stearoyl-lipoteichoic acid synthesis (n=24), linked, unsubstituted (EC 2.7.8.12), no gene assigned.
- 24 UDP-glucose + Stearoyllipoteichoic acid (n=24), linked, unsubstituted <=> 24 UDP + Stearoyllipoteichoic acid (n=24), linked, glucose substituted in the cytosol. stearoyl-lipoteichoic acid synthesis (n=24), linked, glucose substituted (EC 2.4.1.52), no gene assigned.
- 24 UDP-N-acetylglucosamine + Stearoyllipoteichoic acid (n=24), linked, unsubstituted <=> 24 UDP + Stearoyllipoteichoic acid (n=24), linked, N-acetyl-D-glucosamine in the cytosol. stearoyl-lipoteichoic acid synthesis (n=24), linked, N-acetylglucosamine substituted (EC 2.7.8.-), no gene assigned.
- 24 CDPglycerol + Diglucosyl-1,2 diisoheptadecanoylglycerol <=> 24 H+ + 24 CMP + Isoheptadecanoyllipoteichoic acid (n=24), linked, unsubstituted in the cytosol. isoheptadecanoyl-lipoteichoic acid synthesis (n=24), linked, unsubstituted (EC 2.7.8.12), no gene assigned.
- 24 UDP-glucose + Isoheptadecanoyllipoteichoic acid (n=24), linked, unsubstituted <=> 24 UDP + Isoheptadecanoyllipoteichoic acid (n=24), linked, glucose substituted in the cytosol. isoheptadecanoyl-lipoteichoic acid synthesis (n=24), linked, glucose substituted (EC 2.4.1.52), no gene assigned.
- 24 UDP-N-acetylglucosamine + Isoheptadecanoyllipoteichoic acid (n=24), linked, unsubstituted <=> 24 UDP + Isoheptadecanoyllipoteichoic acid (n=24), linked, N-acetyl-D-glucosamine in the cytosol. isoheptadecanoyl-lipoteichoic acid synthesis (n=24), linked, N-acetylglucosamine substituted (EC 2.7.8.-), no gene assigned.
- 24 CDPglycerol + Diglucosyl-1,2 dianteisoheptadecanoylglycerol <=> 24 H+ + 24 CMP + Anteisoheptadecanoyllipoteichoic acid (n=24), linked, unsubstituted in the cytosol. anteisoheptadecanoyl-lipoteichoic acid synthesis (n=24), linked, unsubstituted (EC 2.7.8.12), no gene assigned.
- 24 UDP-glucose + Anteisoheptadecanoyllipoteichoic acid (n=24), linked, unsubstituted <=> 24 UDP + Anteisoheptadecanoyllipoteichoic acid (n=24), linked, glucose substituted in the cytosol. anteisoheptadecanoyl-lipoteichoic acid synthesis (n=24), linked, glucose substituted (EC 2.4.1.52), no gene assigned.
- 24 UDP-N-acetylglucosamine + Anteisoheptadecanoyllipoteichoic acid (n=24), linked, unsubstituted <=> 24 UDP + Anteisoheptadecanoyllipoteichoic acid (n=24), linked, N-acetyl-D-glucosamine in the cytosol. anteisoheptadecanoyl-lipoteichoic acid synthesis (n=24), linked, N-acetylglucosamine substituted (EC 2.7.8.-), no gene assigned.